MetaCyc:S-methyl-5-thio-alpha-D-ribose 1-phosphate degradation I in an organism or community that the file does not name
Subsystem of Model Exported from COBRA Toolbox (emilpaulitz/PCM), a genome-scale metabolic model of an organism or community that the file does not name. It holds 4 reactions and 6 genes.

reaction | equation | compartment | EC | gene rule | PMID
S-methyl-5-thio-D-ribulose-1-phosphate hydro-lyase | S-Methyl-5-thio-D-ribulose 1-phosphate → H2O, water + 2,3-Diketo-5-methylthiopentyl-1-phosphate | chloroplast | 4.2.1.109 | KAF6260595.1 or KAF8058093.1 | -
2-oxoglutaramate amidohydrolase | H2O, water + 2-Oxoglutaramate → Ammonia + alpha-Ketoglutarate, 2-Oxoglutarate + H+, proton | chloroplast | 3.5.1.111, 3.5.1.3 | lcl_JAMSHJ010000005.1_prot_KAI5404004.1_1797 | -
2-hydroxy-5-(methylthio)-3-oxopent-1-enyl phosphate phosphohydrolase | H2O, water + 2-Hydroxy-3-keto-5-methylthiopentenyl-1-phosphate → Orthophosphate + 2 H+, proton + 1,2-Dihydroxy-5-(methylthio)pent-1-en-3-one | chloroplast | 3.1.3.77, 3.1.3.87 | Potri.011G118132 or Potri.011G118066 or Potri.001G399000 | -
2,3-diketo-5-methylthiopentyl-1-phosphate keto---enol-isomerase | 2,3-Diketo-5-methylthiopentyl-1-phosphate → 2-Hydroxy-3-keto-5-methylthiopentenyl-1-phosphate | chloroplast | 3.1.3.77, 5.3.2.5 | Potri.011G118132 or Potri.011G118066 or Potri.001G399000 | -

Genes: lcl_JAMSHJ010000005.1_prot_KAI5404004.1_1797, KAF6260595.1, KAF8058093.1, Potri.011G118132, Potri.011G118066, Potri.001G399000